AGORA2 Salmonella enterica subsp enterica serovar Montevideo str 19N: Steroid metabolism
Organism: Salmonella enterica subsp enterica serovar Montevideo str 19N
4 reactions and 6 genes.

- 25(S)-trihydroxycoprostanoyl-CoA + NAD+ <-> 3a,7a-Dihydroxy-5b-24-oxocholestanoyl-CoA + H+ + NADH in the cytosol. 3alpha,7alpha,24-trihydroxy-5beta-cholestanoyl-CoA oxidoreductase (NAD), encoded by SEEM19N_RS11045 or SEEM19N_RS20515.
- H2O + cholesterol ester <-> R total 2 position + cholesterol + H+ in the cytosol. cholesterol ester acylhydrolase, encoded by WP_000210991.1.
- 11-deoxycorticosterone <-> 20-Hydroxy-3-oxopregn-4-en-21-al in the cytosol. 11-Deoxycorticosterone ketol-isomerase, encoded by WP_000724126.1 or SEEM19N_RS19880.
- 3beta-hydroxyandrost-5-en-17-one 3-sulfate(1-) + H2O -> 3beta-hydroxyandrost-5-en-17-one + H+ + sulfate in the cytosol. Steryl-Sulfatase (EC 3.1.6.2), encoded by SEEM19N_RS20695. KEGG R03404; MetaNetX MNXR104605.